One subsystem of Gut microbiome atlas model msp_0360, a genome-scale metabolic model of [Clostridium] asparagiforme == lavalense (metagenomic species pangenome msp_0360): 9 reactions.
The model file names no subsystems; reactions are grouped by the subsystem or pathway that their identifiers have in BiGG, VMH, KEGG or MetaCyc, so a group may be only a fragment of its pathway.

- H2O + 5-Fluorodihydrouracil → H+ + 2-Fluoro-3-ureidopropionic acid in the cytosol. 5,6-dihydro-5-fluorouracil amidohydrolase (EC 3.5.2.2), no gene assigned.
- PRPP + 5-FU → PPi + 5-Fluorouridine monophosphate in the cytosol. 5-fluorouridine monophosphate:diphosphate (EC 2.4.2.10), no gene assigned.
- ATP + 5-Fluorouridine ⇌ ADP + 5-Fluorouridine monophosphate in the cytosol. ATP:5-fluorouridine 5'-phosphotransferase (EC 2.7.1.48), no gene assigned.
- PRPP + Mercaptopurine ⇌ PPi + 6-Thioinosine 5'-monophosphate in the cytosol. 6-thioinosine 5'-monophosphate:diphosphate (EC 2.4.2.8), no gene assigned.
- H2O + NAD + 6-Thioinosine 5'-monophosphate ⇌ NADH + H+ + 6-Thioxanthine 5'-monophosphate in the cytosol. 6-thioinosine 5'-monophosphate:NAD+ oxidoreductase (EC 1.1.1.205), no gene assigned.
- PRPP + 6-Methylmercaptopurine → PPi + 6-Methylthioinosine-5'-monophosphate in the cytosol. 6-methylthiopurine 5'-monophosphate ribonucleotide:diphosphate (EC 2.4.2.8), no gene assigned.
- PRPP + Thioguanine ⇌ PPi + 6-Thioguanosine monophosphate in the cytosol. 6-thioguanosine monophosphate:diphosphate (EC 2.4.2.8), no gene assigned.
- PPi + AMP + L-Glutamate + H+ + 6-Thioguanosine monophosphate → H2O + ATP + L-Glutamine + 6-Thioxanthine 5'-monophosphate in the cytosol. 6-thioxanthine 5'-monophosphate:L-glutamine amido-ligase (EC 6.3.5.2), no gene assigned.
- H2O + SN-38G → Glucuronate + SN-38 in the cytosol. SN38 glucuronide glucuronosohydrolase (EC 3.2.1.31), no gene assigned.

Subsystem: Drug metabolism - other enzymes